Pathway: Ubiquinone and other terpenoid-quinone biosynthesis - Flavobacterium psychrophilum 950106-1/1
KEGG pathway fpq00130
Organism: Flavobacterium psychrophilum 950106-1/1 (Prokaryotes > Bacteria > Bacteroidota > Flavobacterium)
Genes are placed on KEGG's reference pathway by orthology. The organism may not use every step.
Class: Metabolism > Metabolism of cofactors and vitamins

[Menaquinone biosynthesis, chorismate (+ polyprenyl-PP) => menaquinol (module M00116, partly present)]
Step 1: Chorismate <=> Isochorismate (R01717, EC 5.4.4.2). Catalysed by isochorismate synthase: IB65_03215.
Step 2: Isochorismate => 2-Succinyl-5-enolpyruvyl-6-hydroxy-3-cyclohexene-1-carboxylate. Isochorismate + 2-Oxoglutarate <=> 2-Succinyl-5-enolpyruvyl-6-hydroxy-3-cyclohexene-1-carboxylate + CO2 (R08165, EC 2.2.1.9). Catalysed by 2-succinyl-5-enolpyruvyl-6-hydroxy-3-cyclohexene-1-carboxylate synthase: IB65_08325.
Step 3: 2-Succinyl-5-enolpyruvyl-6-hydroxy-3-cyclohexene-1-carboxylate => (1R,6R)-6-Hydroxy-2-succinylcyclohexa-2,4-diene-1-carboxylate. Reaction R08166. No gene is listed for this step.
Step 4: (1R,6R)-6-Hydroxy-2-succinylcyclohexa-2,4-diene-1-carboxylate => 2-Succinylbenzoate. Reaction R04031. No gene is listed for this step.
Step 5: 2-Succinylbenzoate => 2-Succinylbenzoyl-CoA. ATP + 2-Succinylbenzoate + CoA <=> AMP + Diphosphate + 2-Succinylbenzoyl-CoA (R04030, EC 6.2.1.26). Catalysed by o-succinylbenzoate---CoA ligase: IB65_07945.
Step 6: 2-Succinylbenzoyl-CoA <=> 1,4-Dihydroxy-2-naphthoyl-CoA. 2-Succinylbenzoyl-CoA <=> 1,4-Dihydroxy-2-naphthoyl-CoA + H2O (R07263, EC 4.1.3.36). Catalysed by naphthoate synthase: IB65_02290.
Step 7: 1,4-Dihydroxy-2-naphthoyl-CoA => 1,4-Dihydroxy-2-naphthoate. 1,4-Dihydroxy-2-naphthoyl-CoA + H2O <=> 1,4-Dihydroxy-2-naphthoate + CoA (R07262, EC 3.1.2.28). Catalysed by 1,4-dihydroxy-2-naphthoyl-CoA hydrolase: IB65_03220.
Step 8: 1,4-Dihydroxy-2-naphthoate + all-trans-Polyprenyl diphosphate => Demethylmenaquinol. all-trans-Polyprenyl diphosphate + 1,4-Dihydroxy-2-naphthoate <=> Demethylmenaquinol + Diphosphate + CO2 (R10757, EC 2.5.1.74). Catalysed by 1,4-dihydroxy-2-naphthoate polyprenyltransferase: IB65_02295.
Step 9: Demethylmenaquinol => Menaquinol. Demethylmenaquinol + S-Adenosyl-L-methionine <=> Menaquinol + S-Adenosyl-L-homocysteine (R09736, EC 2.1.1.163). Catalysed by demethylmenaquinone methyltransferase / 2-methoxy-6-polyprenyl-1,4-benzoquinol methylase: IB65_01505.

[Further reactions]
- 2-Methoxy-6-all-trans-polyprenyl-1,4-benzoquinol => 5-Methoxy-2-methyl-3-(all-trans-polyprenyl)benzene-1,4-diol. S-Adenosyl-L-methionine + 2-Methoxy-6-all-trans-polyprenyl-1,4-benzoquinol <=> S-Adenosyl-L-homocysteine + 5-Methoxy-2-methyl-3-(all-trans-polyprenyl)benzene-1,4-diol (R09737, EC 2.1.1.201). Catalysed by demethylmenaquinone methyltransferase / 2-methoxy-6-polyprenyl-1,4-benzoquinol methylase: IB65_01505.
- 3-(4-Hydroxyphenyl)pyruvate => Homogentisate. 3-(4-Hydroxyphenyl)pyruvate + Oxygen <=> Homogentisate + CO2 (R02521, EC 1.13.11.27). Catalysed by 4-hydroxyphenylpyruvate dioxygenase: IB65_01030.
- 2-Polyprenyl-6-methoxy-1,4-benzoquinone + S-Adenosyl-L-methionine <=> 2-Polyprenyl-3-methyl-6-methoxy-1,4-benzoquinone + S-Adenosyl-L-homocysteine (R08774). Catalysed by demethylmenaquinone methyltransferase / 2-methoxy-6-polyprenyl-1,4-benzoquinol methylase: IB65_01505.
